Cardiolipin Biosynthesis CL(16:0/16:1(8Z)/18:2(9Z,12Z)/18:2(9Z,12Z)) (SMP0223623)

Organism: Homo sapiens
Category: Metabolite Pathway / Metabolic

Summary:
Cardiolipin (CL) is an important component of the inner mitochondrial membrane where it constitutes about 20% of the total lipid composition. It is essential for the optimal function of numerous enzymes that are involved in mitochondrial energy metabolism (Wikipedia). Cardiolipin biosynthesis occurs mainly in the mitochondria, but there also exists an alternative synthesis route for CDP-diacylglycerol that takes place in the endoplasmic reticulum. This second route may supplement this pathway. All membrane-localized enzymes are coloured dark green in the image. First, dihydroxyacetone phosphate (or glycerone phosphate) from glycolysis is used by the cytosolic enzyme glycerol-3-phosphate dehydrogenase [NAD(+)] to synthesize sn-glycerol 3-phosphate. Second, the mitochondrial outer membrane enzyme glycerol-3-phosphate acyltransferase esterifies an acyl-group to the sn-1 position of sn-glycerol 3-phosphate to form 1-acyl-sn-glycerol 3-phosphate (lysophosphatidic acid or LPA). Third, the enzyme 1-acyl-sn-glycerol-3-phosphate acyltransferase converts LPA into phosphatidic acid (PA or 1,2-diacyl-sn-glycerol 3-phosphate) by esterifying an acyl-group to the sn-2 position of the glycerol backbone. PA is then transferred to the inner mitochondrial membrane to continue cardiolipin synthesis. Fourth, magnesium-dependent phosphatidate cytidylyltransferase catalyzes the conversion of PA into CDP-diacylglycerol. Fifth, CDP-diacylglycerol--glycerol-3-phosphate 3-phosphatidyltransferase synthesizes phosphatidylglycerophosphate (PGP). Sixth, phosphatidylglycerophosphatase and protein-tyrosine phosphatase dephosphorylates PGP to form phosphatidylglycerol (PG). Last, cardiolipin synthase catalyzes the synthesis of cardiolipin by transferring a phosphatidyl group from a second CDP-diacylglycerol to PG. It requires a divalent metal cation cofactor.

Reactions among these elements:
1. Dihydroxyacetone phosphate + NADH => Glycerol 3-phosphate + NAD; catalysed by Glycerol-3-phosphate dehydrogenase [NAD(+)], cytoplasmic (GPD1)

Proteins:
Glycerol-3-phosphate dehydrogenase [NAD(+)], cytoplasmic (GPD1, P21695); 1-Acyl-sn-glycerol-3-phosphate acyltransferase epsilon (AGPAT5, Q9NUQ2); Phosphatidate cytidylyltransferase 2 (CDS2, O95674); CDP-diacylglycerol--glycerol-3-phosphate 3-phosphatidyltransferase, mitochondrial (PGS1, Q32NB8); Phosphatidylglycerophosphatase and protein-tyrosine phosphatase 1 (PTPMT1, Q8WUK0); Cardiolipin synthase (CRLS1, Q9UJA2); Glycerol-3-phosphate acyltransferase

Genes in the diagram:
GPAM

Metabolites:
CDP-DG(14:0/14:0); CDP-DG(16:0/14:0); Coenzyme A; Cytidine monophosphate; Cytidine triphosphate; Dihydroxyacetone phosphate; Glycerol 3-phosphate; Hydrogen Ion; LysoPA(16:0/0:0); NAD; NADH; Oleoyl-CoA; PA(16:0/14:0); PG(16:0/16:0); PGP(16:0/14:0); Phosphate; Pyrophosphate; Tetradecanoyl-CoA ; Water

References:
PMID 16678169, PMID 21173190, PMID 22409430, PMID 18238778, PMID 16460752, PMID 24549054, PMID 7772607, PMID 14702039, PMID 17974005